Cardiolipin Biosynthesis CL(18:1(11Z)/22:5(4Z,7Z,10Z,13Z,16Z)/22:5(4Z,7Z,10Z,13Z,16Z)/20:4(5Z,8Z,11Z,14Z)) (SMP0078984, PW080000)

Organism: Bos taurus
Category: Metabolic

Reactions
1. NADH + Dihydroxyacetone phosphate + Hydrogen Ion => NAD + Glycerol 3-phosphate; catalyst: Glycerol-3-phosphate dehydrogenase [NAD(+)], cytoplasmic (GPD1)
2. Glycerol 3-phosphate + cis-Vaccenoyl-CoA => Coenzyme A + LPA(18:1(11Z)/0:0); catalyst: Dihydroxyacetone phosphate acyltransferase (GNPAT)
3. Osbondoyl-CoA + LPA(18:1(11Z)/0:0) => Coenzyme A + PA(18:1(11Z)/22:5(4Z,7Z,10Z,13Z,16Z)); catalyst: 1-acyl-sn-glycerol-3-phosphate acyltransferase delta (AGPAT4)
4. Transport: PA(18:1(11Z)/22:5(4Z,7Z,10Z,13Z,16Z)) [Mitochondrial Outer Membrane] => PA(18:1(11Z)/22:5(4Z,7Z,10Z,13Z,16Z)) [Mitochondrial Inner Membrane]
5. Cytidine triphosphate + PA(18:1(11Z)/22:5(4Z,7Z,10Z,13Z,16Z)) => CDP-DG(18:1(11Z)/22:5(4Z,7Z,10Z,13Z,16Z)) + Pyrophosphate; catalyst: Phosphatidate cytidylyltransferase 2 (CDS2); EC 2.7.7.41
6. CDP-DG(18:1(11Z)/22:5(4Z,7Z,10Z,13Z,16Z)) + Glycerol 3-phosphate => Cytidine monophosphate + PGP(18:1(11Z)/22:5(4Z,7Z,10Z,13Z,16Z)); catalyst: CDP-diacylglycerol--glycerol-3-phosphate 3-phosphatidyltransferase, mitochondrial (PGS1); EC 2.7.8.5
7. Water + PGP(18:1(11Z)/22:5(4Z,7Z,10Z,13Z,16Z)) => PG(18:1(11Z)/22:5(4Z,7Z,10Z,13Z,16Z)) + Phosphate; catalyst: Protein tyrosine phosphatase, mitochondrial 1 (PTPMT1)
8. PG(18:1(11Z)/22:5(4Z,7Z,10Z,13Z,16Z)) + CDP-DG(22:5(4Z,7Z,10Z,13Z,16Z)/20:4(5Z,8Z,11Z,14Z)) => Cytidine monophosphate + CL(18:1(11Z)/22:5(4Z,7Z,10Z,13Z,16Z)/22:5(4Z,7Z,10Z,13Z,16Z)/20:4(5Z,8Z,11Z,14Z)); catalyst: CRLS1 protein (CRLS1)

Linked pathways
Glycolysis via Dihydroxyacetone phosphate

Proteins
Glycerol-3-phosphate dehydrogenase [NAD(+)], cytoplasmic (GPD1, Q5EA88); Phosphatidate cytidylyltransferase 2 (CDS2, A0JNC1); Dihydroxyacetone phosphate acyltransferase (GNPAT, A4IF87); CDP-diacylglycerol--glycerol-3-phosphate 3-phosphatidyltransferase, mitochondrial (PGS1, Q2KJ28); CRLS1 protein (CRLS1, A5PJS7); Protein tyrosine phosphatase, mitochondrial 1 (PTPMT1, Q2NKZ7); 1-acyl-sn-glycerol-3-phosphate acyltransferase delta (AGPAT4, Q5E9R2)

Metabolites
CDP-DG(18:1(11Z)/22:5(4Z,7Z,10Z,13Z,16Z)); CDP-DG(22:5(4Z,7Z,10Z,13Z,16Z)/20:4(5Z,8Z,11Z,14Z)); CL(18:1(11Z)/22:5(4Z,7Z,10Z,13Z,16Z)/22:5(4Z,7Z,10Z,13Z,16Z)/20:4(5Z,8Z,11Z,14Z)); Coenzyme A; Cytidine monophosphate; Cytidine triphosphate; Dihydroxyacetone phosphate; Glycerol 3-phosphate; Hydrogen Ion; LPA(18:1(11Z)/0:0); NAD; NADH; Osbondoyl-CoA; PA(18:1(11Z)/22:5(4Z,7Z,10Z,13Z,16Z)); PG(18:1(11Z)/22:5(4Z,7Z,10Z,13Z,16Z)); PGP(18:1(11Z)/22:5(4Z,7Z,10Z,13Z,16Z)); Phosphate; Pyrophosphate; Water; cis-Vaccenoyl-CoA

Summary
Cardiolipin (CL) is an important component of the inner mitochondrial membrane where it constitutes about 20% of the total lipid composition. It is essential for the optimal function of numerous enzymes that are involved in mitochondrial energy metabolism. (Wikipedia) Cardiolipin biosynthesis occurs mainly in the mitochondria, but there also exists an alternative synthesis route for CDP-diacylglycerol that takes place in the endoplasmic reticulum. This second route may supplement this pathway. All membrane-localized enzymes are coloured dark green in the image. First, dihydroxyacetone phosphate (or glycerone phosphate) from glycolysis is used by the cytosolic enzyme glycerol-3-phosphate dehydrogenase [NAD(+)] to synthesize sn-glycerol 3-phosphate. Second, the mitochondrial outer membrane enzyme glycerol-3-phosphate acyltransferase esterifies an acyl-group to the sn-1 position of sn-glycerol 3-phosphate to form 1-acyl-sn-glycerol 3-phosphate (lysophosphatidic acid or LPA). Third, the enzyme 1-acyl-sn-glycerol-3-phosphate acyltransferase converts LPA into phosphatidic acid (PA or 1,2-diacyl-sn-glycerol 3-phosphate) by esterifying an acyl-group to the sn-2 position of the glycerol backbone. PA is then transferred to the inner mitochondrial membrane to continue cardiolipin synthesis. Fourth, magnesium-dependent phosphatidate cytidylyltransferase catalyzes the conversion of PA into CDP-diacylglycerol. Fifth, CDP-diacylglycerol--glycerol-3-phosphate 3-phosphatidyltransferase synthesizes phosphatidylglycerophosphate (PGP). Sixth, phosphatidylglycerophosphatase and protein-tyrosine phosphatase dephosphorylates PGP to form phosphatidylglycerol (PG). Last, cardiolipin synthase catalyzes the synthesis of cardiolipin by transferring a phosphatidyl group from a second CDP-diacylglycerol to PG. It requires a divalent metal cation cofactor.